One subsystem of Path2Models BMID000000140382, a genome-scale metabolic model of Leptospira biflexa serovar Patoc (strain Patoc 1 / ATCC 23582 / Paris): 19 reactions and 13 genes.
The model assigns no subsystems; reactions are grouped by the KEGG pathway of their KEGG reaction, so a group may be only a fragment of its pathway. Arrows are two-way because the pipeline did not curate directions.

- H(+) + L-glutamine zwitterion + ADP + phosphate <=> NH4(+) + ATP + L-glutamate in the intracellular. L-Glutamate:ammonia ligase (ADP-forming) (EC 6.3.1.2), encoded by LEPBI_I1418.
- H(+) + 2-oxoglutarate + L-glutamine zwitterion + NADPH <=> NADP(+) + 2 L-glutamate in the intracellular. L-Glutamate:NADP+ oxidoreductase (transaminating) (EC 1.4.1.13), encoded by LEPBI_II0066 or LEPBI_II0067 or LEPBI_I2543.
- H(+) + NADH(2-) + 2-oxoglutarate + L-glutamine zwitterion <=> NAD(+) + 2 L-glutamate in the intracellular. L-glutamate:NAD+ oxidoreductase (transaminating) (EC 1.4.1.14), encoded by LEPBI_II0066 or LEPBI_II0067 or LEPBI_I2543.
- H2O + NAD(+) + L-glutamate <=> H(+) + NADH(2-) + NH4(+) + 2-oxoglutarate in the intracellular. L-glutamate:NAD+ oxidoreductase (deaminating) (EC 1.4.1.2, 1.4.1.3, 1.4.1.4), encoded by LEPBI_I2543 or LEPBI_II0066 or LEPBI_II0067.
- H2O + NADP(+) + L-glutamate <=> H(+) + NH4(+) + 2-oxoglutarate + NADPH in the intracellular. L-Glutamate:NADP+ oxidoreductase (deaminating) (EC 1.4.1.13, 1.4.1.2, 1.4.1.3, 1.4.1.4), encoded by LEPBI_I2543 or LEPBI_II0066 or LEPBI_II0067.
- 5 H(+) + 3 NADH(2-) + nitrite <=> NH4(+) + 2 H2O + 3 NAD(+) in the intracellular. NIRBD-RXN.c (EC 1.6.6.-, 1.7.1.4), encoded by LEPBI_I2766 or LEPBI_I2767.
- H2O + dinitrogen oxide + NAD(+) <=> H(+) + NADH(2-) + 2 nitric oxide in the intracellular. nitrous-oxide:NAD+ oxidoreductase (EC 1.7.1.14, 1.7.2.5, 1.7.99.7), encoded by LEPBI_I2954 or LEPBI_I2955.
- H2O + nitric oxide + ferricytochrome c <=> H(+) + nitrite + ferrocytochrome c in the intracellular. nitric-oxide:ferricytochrome-c oxidoreductase (EC 1.7.2.1), encoded by LEPBI_I1063.
- H2O + 2 ferricytochrome c + dinitrogen <=> 2 H(+) + 2 ferrocytochrome c + dinitrogen oxide in the intracellular. nitrogen:ferricytochrome-c oxidoreductase (N2O-forming) (EC 1.7.2.4), encoded by LEPBI_I0383.
- H2O + 2 ferricytochrome c + dinitrogen oxide <=> 2 H(+) + 2 nitric oxide + 2 ferrocytochrome c in the intracellular. nitrous-oxide:ferricytochrome-c oxidoreductase (EC 1.7.2.5), encoded by LEPBI_I2954 or LEPBI_I2955.
- 6 H(+) + nitrite + 6 ferrocytochrome c <=> NH4(+) + 2 H2O + 6 ferricytochrome c in the intracellular. ammonia:ferricytochrome-c oxidoreductase (EC 1.7.2.2), encoded by LEPBI_I2766 or LEPBI_I2767.
- 5 H(+) + nitrite + 3 NADPH <=> NH4(+) + 2 H2O + 3 NADP(+) in the intracellular. Nitrite reductase (NAD(P)H) (EC 1.7.1.4), encoded by LEPBI_I2766 or LEPBI_I2767.
- H2O + NADP(+) + dinitrogen oxide <=> H(+) + 2 nitric oxide + NADPH in the intracellular. nitrous-oxide:NADP+ oxidoreductase (EC 1.7.1.14, 1.7.2.5), encoded by LEPBI_I2954 or LEPBI_I2955.
- H2O + nitric oxide + an oxidized azurin <=> H(+) + nitrite + a reduced azurin in the intracellular. nitric-oxide:oxidized azurin oxidoreductase (EC 1.7.2.1), encoded by LEPBI_I1063.
- H(+) + nitrite + H2O + flavin mononucleotide + acetaldehyde <=> FMNH2 + nitroethane + dioxygen in the intracellular. ethylnitronate:oxygen 2-oxidoreductase (nitrite-forming) (EC 1.13.12.16), encoded by LEPBI_I3296.
- 7 H(+) + nitrite + 6 reduced ferredoxin <=> NH4(+) + 6 oxidized ferredoxin + 2 H2O in the intracellular. Ammonia:ferredoxin oxidoreductase (EC 1.7.7.1), encoded by LEPBI_I2766 or LEPBI_I2767.
- H2O + dinitrogen oxide <=> NH4(+) + nitric oxide in the intracellular. R09809 (EC 1.7.1.14), encoded by LEPBI_I2954 or LEPBI_I2955.
- dinitrogen oxide + dinitrogen <=> hydrogen azide + nitric oxide in the intracellular. R09808 (EC 1.7.1.14), encoded by LEPBI_I2954 or LEPBI_I2955.
- H(+) + bicarbonate <=> CO(2) + H2O in the intracellular. carbonate hydro-lyase (carbon-dioxide-forming) (EC 1.6.5.4, 4.2.1.1), encoded by LEPBI_I1695 or LEPBI_II0269.

Subsystem: Nitrogen metabolism